A KEGG organism pathway
Organism: Pan paniscus (bonobo) (Eukaryotes > Animals > Mammals > Primates) (part 1 of 2)
The steps and any description are KEGG's general ones. This genome's genes are matched to them by orthology.

[Reaction sequence 1]
(1) Acetyl-[acyl-carrier protein] + Malonyl-[acyl-carrier protein] => Acetoacetyl-[acp]. Acetyl-[acyl-carrier protein] + Malonyl-[acyl-carrier protein] <=> Acetoacetyl-[acp] + CO2 + Acyl-carrier protein (R04355, EC 2.3.1.179, 2.3.1.85). Catalysed by fatty acid synthase, animal type: FASN (100985873); 3-oxoacyl-[acyl-carrier-protein] synthase II: OXSM (100991335).
(2) Acetoacetyl-[acp] => (3R)-3-Hydroxybutanoyl-[acyl-carrier protein]. (3R)-3-Hydroxybutanoyl-[acyl-carrier protein] + NADP+ <=> Acetoacetyl-[acp] + NADPH + H+ (R04533, EC 2.3.1.85, 1.1.1.-). Catalysed by fatty acid synthase, animal type: FASN; carbonyl reductase 4 / 3-oxoacyl-[acyl-carrier protein] reductase beta subunit: CBR4 (100988490).
(3) (3R)-3-Hydroxybutanoyl-[acyl-carrier protein] => But-2-enoyl-[acyl-carrier protein]. (3R)-3-Hydroxybutanoyl-[acyl-carrier protein] <=> But-2-enoyl-[acyl-carrier protein] + H2O (R04428, EC 2.3.1.85). Catalysed by fatty acid synthase, animal type: FASN.
(4) But-2-enoyl-[acyl-carrier protein] => Butyryl-[acp]. Butyryl-[acp] + NADP+ <=> But-2-enoyl-[acyl-carrier protein] + NADPH + H+ (R04430, EC 2.3.1.85, 1.3.1.-). Catalysed by fatty acid synthase, animal type: FASN; mitochondrial enoyl-[acyl-carrier protein] reductase / trans-2-enoyl-CoA reductase: MECR (100993891).
(5) Butyryl-[acp] + Malonyl-[acyl-carrier protein] => 3-Oxohexanoyl-[acp]. Butyryl-[acp] + Malonyl-[acyl-carrier protein] <=> 3-Oxohexanoyl-[acp] + CO2 + Acyl-carrier protein (R04952, EC 2.3.1.179, 2.3.1.85). Catalysed by fatty acid synthase, animal type: FASN; 3-oxoacyl-[acyl-carrier-protein] synthase II: OXSM.
(6) 3-Oxohexanoyl-[acp] => (3R)-3-Hydroxyhexanoyl-[acyl-carrier protein]. (3R)-3-Hydroxyhexanoyl-[acyl-carrier protein] + NADP+ <=> 3-Oxohexanoyl-[acp] + NADPH + H+ (R04953, EC 2.3.1.85, 1.1.1.-). Catalysed by fatty acid synthase, animal type: FASN; carbonyl reductase 4 / 3-oxoacyl-[acyl-carrier protein] reductase beta subunit: CBR4.
(7) (3R)-3-Hydroxyhexanoyl-[acyl-carrier protein] => trans-Hex-2-enoyl-[acp]. (3R)-3-Hydroxyhexanoyl-[acyl-carrier protein] <=> trans-Hex-2-enoyl-[acp] + H2O (R04954, EC 2.3.1.85). Catalysed by fatty acid synthase, animal type: FASN.
(8) trans-Hex-2-enoyl-[acp] => Hexanoyl-[acp]. Hexanoyl-[acp] + NADP+ <=> trans-Hex-2-enoyl-[acp] + NADPH + H+ (R04956, EC 2.3.1.85, 1.3.1.-). Catalysed by fatty acid synthase, animal type: FASN; mitochondrial enoyl-[acyl-carrier protein] reductase / trans-2-enoyl-CoA reductase: MECR.
(9) Hexanoyl-[acp] + Malonyl-[acyl-carrier protein] => 3-Oxooctanoyl-[acp]. Hexanoyl-[acp] + Malonyl-[acyl-carrier protein] <=> 3-Oxooctanoyl-[acp] + CO2 + Acyl-carrier protein (R04957, EC 2.3.1.179, 2.3.1.85). Catalysed by fatty acid synthase, animal type: FASN; 3-oxoacyl-[acyl-carrier-protein] synthase II: OXSM.
(10) 3-Oxooctanoyl-[acp] => (3R)-3-Hydroxyoctanoyl-[acyl-carrier protein]. (3R)-3-Hydroxyoctanoyl-[acyl-carrier protein] + NADP+ <=> 3-Oxooctanoyl-[acp] + NADPH + H+ (R04536, EC 2.3.1.85, 1.1.1.-). Catalysed by fatty acid synthase, animal type: FASN; carbonyl reductase 4 / 3-oxoacyl-[acyl-carrier protein] reductase beta subunit: CBR4.
(11) (3R)-3-Hydroxyoctanoyl-[acyl-carrier protein] => trans-Oct-2-enoyl-[acp]. (3R)-3-Hydroxyoctanoyl-[acyl-carrier protein] <=> trans-Oct-2-enoyl-[acp] + H2O (R04537, EC 2.3.1.85). Catalysed by fatty acid synthase, animal type: FASN.
(12) trans-Oct-2-enoyl-[acp] => Octanoyl-[acp]. Octanoyl-[acp] + NADP+ <=> trans-Oct-2-enoyl-[acp] + NADPH + H+ (R04959, EC 2.3.1.85, 1.3.1.-). Catalysed by fatty acid synthase, animal type: FASN; mitochondrial enoyl-[acyl-carrier protein] reductase / trans-2-enoyl-CoA reductase: MECR.
(13) Octanoyl-[acp] + Malonyl-[acyl-carrier protein] => 3-Oxodecanoyl-[acp]. Octanoyl-[acp] + Malonyl-[acyl-carrier protein] <=> 3-Oxodecanoyl-[acp] + CO2 + Acyl-carrier protein (R04960, EC 2.3.1.179, 2.3.1.85). Catalysed by fatty acid synthase, animal type: FASN; 3-oxoacyl-[acyl-carrier-protein] synthase II: OXSM.
(14) 3-Oxodecanoyl-[acp] => (3R)-3-Hydroxydecanoyl-[acyl-carrier protein]. (3R)-3-Hydroxydecanoyl-[acyl-carrier protein] + NADP+ <=> 3-Oxodecanoyl-[acp] + NADPH (R04534, EC 2.3.1.85, 1.1.1.-). Catalysed by fatty acid synthase, animal type: FASN; carbonyl reductase 4 / 3-oxoacyl-[acyl-carrier protein] reductase beta subunit: CBR4.
(15) (3R)-3-Hydroxydecanoyl-[acyl-carrier protein] => trans-Dec-2-enoyl-[acp]. (3R)-3-Hydroxydecanoyl-[acyl-carrier protein] <=> trans-Dec-2-enoyl-[acp] + H2O (R04535, EC 2.3.1.85). Catalysed by fatty acid synthase, animal type: FASN.
(16) trans-Dec-2-enoyl-[acp] => Decanoyl-[acp]. Decanoyl-[acp] + NADP+ <=> trans-Dec-2-enoyl-[acp] + NADPH + H+ (R04962, EC 2.3.1.85, 1.3.1.-). Catalysed by fatty acid synthase, animal type: FASN; mitochondrial enoyl-[acyl-carrier protein] reductase / trans-2-enoyl-CoA reductase: MECR.
(17) Decanoyl-[acp] + Malonyl-[acyl-carrier protein] => 3-Oxododecanoyl-[acp]. Decanoyl-[acp] + Malonyl-[acyl-carrier protein] <=> 3-Oxododecanoyl-[acp] + CO2 + Acyl-carrier protein (R04963, EC 2.3.1.179, 2.3.1.85). Catalysed by fatty acid synthase, animal type: FASN; 3-oxoacyl-[acyl-carrier-protein] synthase II: OXSM.
(18) 3-Oxododecanoyl-[acp] => (3R)-3-Hydroxydodecanoyl-[acyl-carrier protein]. (3R)-3-Hydroxydodecanoyl-[acyl-carrier protein] + NADP+ <=> 3-Oxododecanoyl-[acp] + NADPH + H+ (R04964, EC 2.3.1.85, 1.1.1.-). Catalysed by fatty acid synthase, animal type: FASN; carbonyl reductase 4 / 3-oxoacyl-[acyl-carrier protein] reductase beta subunit: CBR4.
(19) (3R)-3-Hydroxydodecanoyl-[acyl-carrier protein] => trans-Dodec-2-enoyl-[acp]. (3R)-3-Hydroxydodecanoyl-[acyl-carrier protein] <=> trans-Dodec-2-enoyl-[acp] + H2O (R04965, EC 2.3.1.85). Catalysed by fatty acid synthase, animal type: FASN.
(20) trans-Dodec-2-enoyl-[acp] => Dodecanoyl-[acyl-carrier protein]. Dodecanoyl-[acyl-carrier protein] + NADP+ <=> trans-Dodec-2-enoyl-[acp] + NADPH + H+ (R04725, EC 2.3.1.85, 1.3.1.-). Catalysed by fatty acid synthase, animal type: FASN; mitochondrial enoyl-[acyl-carrier protein] reductase / trans-2-enoyl-CoA reductase: MECR.
(21) Dodecanoyl-[acyl-carrier protein] + Malonyl-[acyl-carrier protein] => 3-Oxotetradecanoyl-[acp]. Dodecanoyl-[acyl-carrier protein] + Malonyl-[acyl-carrier protein] <=> 3-Oxotetradecanoyl-[acp] + CO2 + Acyl-carrier protein (R04726, EC 2.3.1.179, 2.3.1.85). Catalysed by fatty acid synthase, animal type: FASN; 3-oxoacyl-[acyl-carrier-protein] synthase II: OXSM.
(22) 3-Oxotetradecanoyl-[acp] => (3R)-3-Hydroxytetradecanoyl-[acyl-carrier protein]. (3R)-3-Hydroxytetradecanoyl-[acyl-carrier protein] + NADP+ <=> 3-Oxotetradecanoyl-[acp] + NADPH + H+ (R04566, EC 2.3.1.85, 1.1.1.-). Catalysed by fatty acid synthase, animal type: FASN; carbonyl reductase 4 / 3-oxoacyl-[acyl-carrier protein] reductase beta subunit: CBR4.
(23) (3R)-3-Hydroxytetradecanoyl-[acyl-carrier protein] => trans-Tetradec-2-enoyl-[acp]. (3R)-3-Hydroxytetradecanoyl-[acyl-carrier protein] <=> trans-Tetradec-2-enoyl-[acp] + H2O (R04568, EC 2.3.1.85). Catalysed by fatty acid synthase, animal type: FASN.
(24) trans-Tetradec-2-enoyl-[acp] => Tetradecanoyl-[acp]. Tetradecanoyl-[acp] + NADP+ <=> trans-Tetradec-2-enoyl-[acp] + NADPH + H+ (R04967, EC 2.3.1.85, 1.3.1.-). Catalysed by fatty acid synthase, animal type: FASN; mitochondrial enoyl-[acyl-carrier protein] reductase / trans-2-enoyl-CoA reductase: MECR.
(25) Tetradecanoyl-[acp] + Malonyl-[acyl-carrier protein] => 3-Oxohexadecanoyl-[acp]. Tetradecanoyl-[acp] + Malonyl-[acyl-carrier protein] <=> 3-Oxohexadecanoyl-[acp] + CO2 + Acyl-carrier protein (R04968, EC 2.3.1.179, 2.3.1.85). Catalysed by fatty acid synthase, animal type: FASN; 3-oxoacyl-[acyl-carrier-protein] synthase II: OXSM.
(26) 3-Oxohexadecanoyl-[acp] => (3R)-3-Hydroxypalmitoyl-[acyl-carrier protein]. (3R)-3-Hydroxypalmitoyl-[acyl-carrier protein] + NADP+ <=> 3-Oxohexadecanoyl-[acp] + NADPH + H+ (R04543, EC 2.3.1.85, 1.1.1.-). Catalysed by fatty acid synthase, animal type: FASN; carbonyl reductase 4 / 3-oxoacyl-[acyl-carrier protein] reductase beta subunit: CBR4.
(27) (3R)-3-Hydroxypalmitoyl-[acyl-carrier protein] => trans-Hexadec-2-enoyl-[acp]. (3R)-3-Hydroxypalmitoyl-[acyl-carrier protein] <=> trans-Hexadec-2-enoyl-[acp] + H2O (R04544, EC 2.3.1.85). Catalysed by fatty acid synthase, animal type: FASN.
(28) trans-Hexadec-2-enoyl-[acp] => Hexadecanoyl-[acp]. Hexadecanoyl-[acp] + NADP+ <=> trans-Hexadec-2-enoyl-[acp] + NADPH + H+ (R04970, EC 2.3.1.85, 1.3.1.-). Catalysed by fatty acid synthase, animal type: FASN; mitochondrial enoyl-[acyl-carrier protein] reductase / trans-2-enoyl-CoA reductase: MECR.

[Reaction sequence 2]
(1) Palmitoyl-CoA => trans-Hexadec-2-enoyl-CoA. Palmitoyl-CoA + FAD <=> trans-Hexadec-2-enoyl-CoA + FADH2 (R01279, EC 1.3.3.6, 1.3.8.7, 1.3.8.8, 1.3.8.9). Catalysed by acyl-CoA oxidase: ACOX3 (100973171), ACOX1 (100984758); acyl-CoA dehydrogenase: ACADM (100986310); long-chain-acyl-CoA dehydrogenase: ACADL (100986924); very long chain acyl-CoA dehydrogenase: ACADVL (100986379).
(2) trans-Hexadec-2-enoyl-CoA <=> (S)-3-Hydroxyhexadecanoyl-CoA. (S)-3-Hydroxyhexadecanoyl-CoA <=> trans-Hexadec-2-enoyl-CoA + H2O (R04738, EC 4.2.1.17). Catalysed by enoyl-CoA hydratase: ECHS1 (100991484); enoyl-CoA hydratase / 3-hydroxyacyl-CoA dehydrogenase / 3,2-trans-enoyl-CoA isomerase: EHHADH (100985141); enoyl-CoA hydratase / long-chain 3-hydroxyacyl-CoA dehydrogenase: 100973698, HADHA (100978217).
(3) (S)-3-Hydroxyhexadecanoyl-CoA <=> 3-Oxopalmitoyl-CoA. (S)-3-Hydroxyhexadecanoyl-CoA + NAD+ <=> 3-Oxopalmitoyl-CoA + NADH + H+ (R04737, EC 1.1.1.211, 1.1.1.35). Catalysed by 3-hydroxyacyl-CoA dehydrogenase: HADH (100995262); enoyl-CoA hydratase / 3-hydroxyacyl-CoA dehydrogenase / 3,2-trans-enoyl-CoA isomerase: EHHADH; enoyl-CoA hydratase / long-chain 3-hydroxyacyl-CoA dehydrogenase: 100973698, HADHA.
(4) 3-Oxopalmitoyl-CoA <=> Tetradecanoyl-CoA + Acetyl-CoA. Tetradecanoyl-CoA + Acetyl-CoA <=> CoA + 3-Oxopalmitoyl-CoA (R03991, EC 2.3.1.16). Catalysed by acetyl-CoA acyltransferase 2: ACAA2 (100986504); acetyl-CoA acyltransferase: HADHB (100978867); acetyl-CoA acyltransferase 1: ACAA1 (100994212).
(5) Tetradecanoyl-CoA => trans-Tetradec-2-enoyl-CoA. Tetradecanoyl-CoA + FAD <=> trans-Tetradec-2-enoyl-CoA + FADH2 (R03990, EC 1.3.3.6, 1.3.8.7, 1.3.8.8, 1.3.8.9). Catalysed by acyl-CoA oxidase: ACOX3, ACOX1; acyl-CoA dehydrogenase: ACADM; long-chain-acyl-CoA dehydrogenase: ACADL; very long chain acyl-CoA dehydrogenase: ACADVL.
(6) trans-Tetradec-2-enoyl-CoA <=> (S)-3-Hydroxytetradecanoyl-CoA. (S)-3-Hydroxytetradecanoyl-CoA <=> trans-Tetradec-2-enoyl-CoA + H2O (R04740, EC 4.2.1.17). Catalysed by enoyl-CoA hydratase: ECHS1; enoyl-CoA hydratase / 3-hydroxyacyl-CoA dehydrogenase / 3,2-trans-enoyl-CoA isomerase: EHHADH; enoyl-CoA hydratase / long-chain 3-hydroxyacyl-CoA dehydrogenase: 100973698, HADHA.
(7) (S)-3-Hydroxytetradecanoyl-CoA <=> 3-Oxotetradecanoyl-CoA. (S)-3-Hydroxytetradecanoyl-CoA + NAD+ <=> 3-Oxotetradecanoyl-CoA + NADH (R04739, EC 1.1.1.211, 1.1.1.35). Catalysed by 3-hydroxyacyl-CoA dehydrogenase: HADH; enoyl-CoA hydratase / 3-hydroxyacyl-CoA dehydrogenase / 3,2-trans-enoyl-CoA isomerase: EHHADH; enoyl-CoA hydratase / long-chain 3-hydroxyacyl-CoA dehydrogenase: 100973698, HADHA.
(8) 3-Oxotetradecanoyl-CoA <=> Lauroyl-CoA + Acetyl-CoA. Lauroyl-CoA + Acetyl-CoA <=> CoA + 3-Oxotetradecanoyl-CoA (R03858, EC 2.3.1.16). Catalysed by acetyl-CoA acyltransferase 2: ACAA2; acetyl-CoA acyltransferase: HADHB; acetyl-CoA acyltransferase 1: ACAA1.
(9) Lauroyl-CoA => 2-trans-Dodecenoyl-CoA. Lauroyl-CoA + FAD <=> 2-trans-Dodecenoyl-CoA + FADH2 (R03857, EC 1.3.3.6, 1.3.8.7, 1.3.8.8). Catalysed by acyl-CoA oxidase: ACOX3, ACOX1; acyl-CoA dehydrogenase: ACADM; long-chain-acyl-CoA dehydrogenase: ACADL.
(10) 2-trans-Dodecenoyl-CoA <=> (S)-3-Hydroxydodecanoyl-CoA. (S)-3-Hydroxydodecanoyl-CoA <=> 2-trans-Dodecenoyl-CoA + H2O (R04170, EC 4.2.1.17). Catalysed by enoyl-CoA hydratase: ECHS1; enoyl-CoA hydratase / 3-hydroxyacyl-CoA dehydrogenase / 3,2-trans-enoyl-CoA isomerase: EHHADH; enoyl-CoA hydratase / long-chain 3-hydroxyacyl-CoA dehydrogenase: 100973698, HADHA.
(11) (S)-3-Hydroxydodecanoyl-CoA <=> 3-Oxododecanoyl-CoA. (S)-3-Hydroxydodecanoyl-CoA + NAD+ <=> 3-Oxododecanoyl-CoA + NADH + H+ (R04741, EC 1.1.1.211, 1.1.1.35). Catalysed by 3-hydroxyacyl-CoA dehydrogenase: HADH; enoyl-CoA hydratase / 3-hydroxyacyl-CoA dehydrogenase / 3,2-trans-enoyl-CoA isomerase: EHHADH; enoyl-CoA hydratase / long-chain 3-hydroxyacyl-CoA dehydrogenase: 100973698, HADHA.
(12) 3-Oxododecanoyl-CoA <=> Decanoyl-CoA + Acetyl-CoA. Decanoyl-CoA + Acetyl-CoA <=> CoA + 3-Oxododecanoyl-CoA (R04742, EC 2.3.1.16). Catalysed by acetyl-CoA acyltransferase 2: ACAA2; acetyl-CoA acyltransferase: HADHB; acetyl-CoA acyltransferase 1: ACAA1.
(13) Decanoyl-CoA => trans-Dec-2-enoyl-CoA. Decanoyl-CoA + FAD <=> trans-Dec-2-enoyl-CoA + FADH2 (R04754, EC 1.3.3.6, 1.3.8.7, 1.3.8.8). Catalysed by acyl-CoA oxidase: ACOX3, ACOX1; acyl-CoA dehydrogenase: ACADM; long-chain-acyl-CoA dehydrogenase: ACADL.
(14) trans-Dec-2-enoyl-CoA <=> (S)-Hydroxydecanoyl-CoA. (S)-Hydroxydecanoyl-CoA <=> trans-Dec-2-enoyl-CoA + H2O (R04744, EC 4.2.1.17). Catalysed by enoyl-CoA hydratase: ECHS1; enoyl-CoA hydratase / 3-hydroxyacyl-CoA dehydrogenase / 3,2-trans-enoyl-CoA isomerase: EHHADH; enoyl-CoA hydratase / long-chain 3-hydroxyacyl-CoA dehydrogenase: 100973698, HADHA.
(15) (S)-Hydroxydecanoyl-CoA <=> 3-Oxodecanoyl-CoA. (S)-Hydroxydecanoyl-CoA + NAD+ <=> 3-Oxodecanoyl-CoA + NADH + H+ (R04743, EC 1.1.1.211, 1.1.1.35). Catalysed by 3-hydroxyacyl-CoA dehydrogenase: HADH; enoyl-CoA hydratase / 3-hydroxyacyl-CoA dehydrogenase / 3,2-trans-enoyl-CoA isomerase: EHHADH; enoyl-CoA hydratase / long-chain 3-hydroxyacyl-CoA dehydrogenase: 100973698, HADHA.
(16) 3-Oxodecanoyl-CoA <=> Octanoyl-CoA + Acetyl-CoA. Octanoyl-CoA + Acetyl-CoA <=> CoA + 3-Oxodecanoyl-CoA (R03778, EC 2.3.1.16). Catalysed by acetyl-CoA acyltransferase 2: ACAA2; acetyl-CoA acyltransferase: HADHB; acetyl-CoA acyltransferase 1: ACAA1.
(17) Octanoyl-CoA => trans-Oct-2-enoyl-CoA. Octanoyl-CoA + FAD <=> trans-Oct-2-enoyl-CoA + FADH2 (R03777, EC 1.3.3.6, 1.3.8.7, 1.3.8.8). Catalysed by acyl-CoA oxidase: ACOX3, ACOX1; acyl-CoA dehydrogenase: ACADM; long-chain-acyl-CoA dehydrogenase: ACADL.
(18) trans-Oct-2-enoyl-CoA <=> (S)-3-Hydroxyoctanoyl-CoA. (S)-3-Hydroxyoctanoyl-CoA <=> trans-Oct-2-enoyl-CoA + H2O (R04746, EC 4.2.1.17). Catalysed by enoyl-CoA hydratase: ECHS1; enoyl-CoA hydratase / 3-hydroxyacyl-CoA dehydrogenase / 3,2-trans-enoyl-CoA isomerase: EHHADH; enoyl-CoA hydratase / long-chain 3-hydroxyacyl-CoA dehydrogenase: 100973698, HADHA.
(19) (S)-3-Hydroxyoctanoyl-CoA <=> 3-Oxooctanoyl-CoA. (S)-3-Hydroxyoctanoyl-CoA + NAD+ <=> 3-Oxooctanoyl-CoA + NADH + H+ (R04745, EC 1.1.1.211, 1.1.1.35). Catalysed by 3-hydroxyacyl-CoA dehydrogenase: HADH; enoyl-CoA hydratase / 3-hydroxyacyl-CoA dehydrogenase / 3,2-trans-enoyl-CoA isomerase: EHHADH; enoyl-CoA hydratase / long-chain 3-hydroxyacyl-CoA dehydrogenase: 100973698, HADHA.
(20) 3-Oxooctanoyl-CoA <=> Hexanoyl-CoA + Acetyl-CoA. Hexanoyl-CoA + Acetyl-CoA <=> CoA + 3-Oxooctanoyl-CoA (R04747, EC 2.3.1.16). Catalysed by acetyl-CoA acyltransferase 2: ACAA2; acetyl-CoA acyltransferase: HADHB; acetyl-CoA acyltransferase 1: ACAA1.
(21) Hexanoyl-CoA => trans-Hex-2-enoyl-CoA. Hexanoyl-CoA + FAD <=> trans-Hex-2-enoyl-CoA + FADH2 (R04751, EC 1.3.3.6, 1.3.8.1, 1.3.8.5, 1.3.8.7, 1.3.8.8). Catalysed by acyl-CoA oxidase: ACOX3, ACOX1; butyryl-CoA dehydrogenase: ACADS (100994372); acyl-CoA dehydrogenase: ACADM; long-chain-acyl-CoA dehydrogenase: ACADL; short-chain 2-methylacyl-CoA dehydrogenase: ACADSB (100991276).
(22) trans-Hex-2-enoyl-CoA <=> (S)-Hydroxyhexanoyl-CoA. (S)-Hydroxyhexanoyl-CoA <=> trans-Hex-2-enoyl-CoA + H2O (R04749, EC 4.2.1.17). Catalysed by enoyl-CoA hydratase: ECHS1; enoyl-CoA hydratase / 3-hydroxyacyl-CoA dehydrogenase / 3,2-trans-enoyl-CoA isomerase: EHHADH; enoyl-CoA hydratase / long-chain 3-hydroxyacyl-CoA dehydrogenase: 100973698, HADHA.
(23) (S)-Hydroxyhexanoyl-CoA <=> 3-Oxohexanoyl-CoA. (S)-Hydroxyhexanoyl-CoA + NAD+ <=> 3-Oxohexanoyl-CoA + NADH + H+ (R04748, EC 1.1.1.211, 1.1.1.35). Catalysed by 3-hydroxyacyl-CoA dehydrogenase: HADH; enoyl-CoA hydratase / 3-hydroxyacyl-CoA dehydrogenase / 3,2-trans-enoyl-CoA isomerase: EHHADH; enoyl-CoA hydratase / long-chain 3-hydroxyacyl-CoA dehydrogenase: 100973698, HADHA.
(24) 3-Oxohexanoyl-CoA <=> Butanoyl-CoA + Acetyl-CoA. Acetyl-CoA + Butanoyl-CoA <=> CoA + 3-Oxohexanoyl-CoA (R01177, EC 2.3.1.16, 2.3.1.9). Catalysed by acetyl-CoA C-acetyltransferase: ACAT1 (100984402), ACAT2 (100989744); acetyl-CoA acyltransferase 2: ACAA2; acetyl-CoA acyltransferase: HADHB; acetyl-CoA acyltransferase 1: ACAA1.
(25) Butanoyl-CoA <=> Crotonoyl-CoA. Butanoyl-CoA + FAD <=> FADH2 + Crotonoyl-CoA (R01175, EC 1.3.3.6, 1.3.8.1, 1.3.8.7). Catalysed by acyl-CoA oxidase: ACOX3, ACOX1; butyryl-CoA dehydrogenase: ACADS; acyl-CoA dehydrogenase: ACADM; short-chain 2-methylacyl-CoA dehydrogenase: ACADSB.

The pathway described above: Fatty acid metabolism - Pan paniscus (bonobo)
KEGG pathway pps01212
Class: Pathway map
